# Cardiolipin Biosynthesis CL(18:1(9Z)/22:5(7Z,10Z,13Z,16Z,19Z)/20:5(5Z,8Z,11Z,14Z,17Z)/22:5(4Z,7Z,10Z,13Z,16Z)) (SMP0655257)

Organism: Rattus norvegicus
Category: Metabolite Pathway / Metabolic

## Description
Cardiolipin (CL) is an important component of the inner mitochondrial membrane where it constitutes about 20% of the total lipid composition. It is essential for the optimal function of numerous enzymes that are involved in mitochondrial energy metabolism (Wikipedia). Cardiolipin biosynthesis occurs mainly in the mitochondria, but there also exists an alternative synthesis route for CDP-diacylglycerol that takes place in the endoplasmic reticulum. This second route may supplement this pathway. All membrane-localized enzymes are coloured dark green in the image. First, dihydroxyacetone phosphate (or glycerone phosphate) from glycolysis is used by the cytosolic enzyme glycerol-3-phosphate dehydrogenase [NAD(+)] to synthesize sn-glycerol 3-phosphate. Second, the mitochondrial outer membrane enzyme glycerol-3-phosphate acyltransferase esterifies an acyl-group to the sn-1 position of sn-glycerol 3-phosphate to form 1-acyl-sn-glycerol 3-phosphate (lysophosphatidic acid or LPA). Third, the enzyme 1-acyl-sn-glycerol-3-phosphate acyltransferase converts LPA into phosphatidic acid (PA or 1,2-diacyl-sn-glycerol 3-phosphate) by esterifying an acyl-group to the sn-2 position of the glycerol backbone. PA is then transferred to the inner mitochondrial membrane to continue cardiolipin synthesis. Fourth, magnesium-dependent phosphatidate cytidylyltransferase catalyzes the conversion of PA into CDP-diacylglycerol. Fifth, CDP-diacylglycerol--glycerol-3-phosphate 3-phosphatidyltransferase synthesizes phosphatidylglycerophosphate (PGP). Sixth, phosphatidylglycerophosphatase and protein-tyrosine phosphatase dephosphorylates PGP to form phosphatidylglycerol (PG). Last, cardiolipin synthase catalyzes the synthesis of cardiolipin by transferring a phosphatidyl group from a second CDP-diacylglycerol to PG. It requires a divalent metal cation cofactor.

## References
PMID 15057822, PMID 22673903, PMID 15489334, PMID 15632090